# Carbon metabolism - Sporosarcina sp. Te-1
KEGG pathway spoo01200
Organism: Sporosarcina sp. Te-1 (Prokaryotes > Bacteria > Bacilli > Sporosarcina)
Derived from the reference map by orthology, which does not show that the pathway is active here.
Class: Pathway map

Carbon metabolism is the most basic aspect of life. This map presents an overall view of central carbon metabolism, where the number of carbons is shown for each compound denoted by a circle, excluding a cofactor (CoA, CoM, THF, or THMPT) that is replaced by an asterisk. The map contains carbon utilization pathways of glycolysis (map00010), pentose phosphate pathway (map00030), and citrate cycle (map00020), and six known carbon fixation pathways (map00710 and map00720) as well as some pathways of methane metabolism (map00680). The six carbon fixation pathways are: (1) reductive pentose phosphate cycle (Calvin cycle) in plants and cyanobacteria that perform oxygenic photosynthesis, (2) reductive citrate cycle in photosynthetic green sulfur bacteria and some chemolithoautotrophs, (3) 3-hydroxypropionate bi-cycle in photosynthetic green nonsulfur bacteria, two variants of 4-hydroxybutyrate pathways in Crenarchaeota called (4) hydroxypropionate-hydroxybutyrate cycle and (5) dicarboxylate-hydroxybutyrate cycle, and (6) reductive acetyl-CoA pathway in methanogenic bacteria.

Citrate cycle (TCA cycle, Krebs cycle) (module M00009, complete in this genome)
1) Acetyl-CoA + Oxaloacetate <=> Citrate. Citrate + CoA <=> Acetyl-CoA + H2O + Oxaloacetate (R00351, EC 2.3.3.1, 2.3.3.5). Catalysed by citrate synthase: citZ (J3U78_00800), J3U78_20945.
2) Citrate => Isocitrate. Citrate <=> cis-Aconitate + H2O (R01325, EC 4.2.1.3). Catalysed by aconitate hydratase: acnA (J3U78_04445), J3U78_16805. Then: Isocitrate <=> cis-Aconitate + H2O (R01900, EC 4.2.1.3). Catalysed by aconitate hydratase: acnA, J3U78_16805. Alternatively: Citrate <=> Isocitrate (R01324, EC 4.2.1.3). Catalysed by aconitate hydratase: acnA, J3U78_16805.
3) Isocitrate => 2-Oxoglutarate. Isocitrate + NADP+ <=> Oxalosuccinate + NADPH + H+ (R01899, EC 1.1.1.42). Catalysed by isocitrate dehydrogenase: icd (J3U78_00805). Then: Oxalosuccinate <=> 2-Oxoglutarate + CO2 (R00268, EC 1.1.1.42). Catalysed by isocitrate dehydrogenase: icd. Alternatively: Isocitrate + NADP+ <=> 2-Oxoglutarate + CO2 + NADPH + H+ (R00267, EC 1.1.1.42). Catalysed by isocitrate dehydrogenase: icd.
4) 2-Oxoglutarate + Enzyme N6-(lipoyl)lysine => [Dihydrolipoyllysine-residue succinyltransferase] S-succinyldihydrolipoyllysine. 2-Oxoglutarate + Thiamin diphosphate <=> 3-Carboxy-1-hydroxypropyl-ThPP + CO2 (R00621, EC 1.2.4.2). Catalysed by 2-oxoglutarate dehydrogenase E1 component: J3U78_04035. Then: 3-Carboxy-1-hydroxypropyl-ThPP + Enzyme N6-(lipoyl)lysine <=> [Dihydrolipoyllysine-residue succinyltransferase] S-succinyldihydrolipoyllysine + Thiamin diphosphate (R03316, EC 1.2.4.2). Catalysed by 2-oxoglutarate dehydrogenase E1 component: J3U78_04035. Alternatively: 2-Oxoglutarate + Enzyme N6-(lipoyl)lysine <=> [Dihydrolipoyllysine-residue succinyltransferase] S-succinyldihydrolipoyllysine + CO2 (R01700, EC 1.2.4.2). Catalysed by 2-oxoglutarate dehydrogenase E1 component: J3U78_04035.
5) [Dihydrolipoyllysine-residue succinyltransferase] S-succinyldihydrolipoyllysine => Succinyl-CoA + Enzyme N6-(dihydrolipoyl)lysine. Succinyl-CoA + Enzyme N6-(dihydrolipoyl)lysine <=> CoA + [Dihydrolipoyllysine-residue succinyltransferase] S-succinyldihydrolipoyllysine (R02570, EC 2.3.1.61). Catalysed by 2-oxoglutarate dehydrogenase E2 component (dihydrolipoamide succinyltransferase): odhB (J3U78_04040).
6) Enzyme N6-(dihydrolipoyl)lysine => Enzyme N6-(lipoyl)lysine. Enzyme N6-(dihydrolipoyl)lysine + NAD+ <=> Enzyme N6-(lipoyl)lysine + NADH + H+ (R07618, EC 1.8.1.4). Catalysed by dihydrolipoyl dehydrogenase: lpdA (J3U78_02485), lpdA (J3U78_06500).
7) Succinyl-CoA <=> Succinate. ATP + Succinate + CoA <=> ADP + Orthophosphate + Succinyl-CoA (R00405, EC 6.2.1.5). Catalysed by succinyl-CoA synthetase alpha subunit: sucD (J3U78_05845); succinyl-CoA synthetase beta subunit: sucC (J3U78_05850). Alternatively: Succinyl-CoA + Acetate <=> Acetyl-CoA + Succinate (R10343, EC 2.8.3.18). Catalysed by succinyl-CoA:acetate CoA-transferase: J3U78_14520.
8) Succinate <=> Fumarate. Quinone + Succinate <=> Hydroquinone + Fumarate (R02164, EC 1.3.5.1). Catalysed by succinate dehydrogenase flavoprotein subunit: sdhA (J3U78_01165); succinate dehydrogenase iron-sulfur subunit: sdhB (J3U78_01170); succinate dehydrogenase cytochrome b subunit: J3U78_01160.
9) Fumarate <=> (S)-Malate. (S)-Malate <=> Fumarate + H2O (R01082, EC 4.2.1.2). Catalysed by fumarate hydratase, class I: J3U78_09210; fumarate hydratase, class II: fumC (J3U78_12540).
10) (S)-Malate => Oxaloacetate. (S)-Malate + NAD+ <=> Oxaloacetate + NADH + H+ (R00342, EC 1.1.1.37). Catalysed by malate dehydrogenase: mdh (J3U78_00810), mdh (J3U78_17350). Alternatively: (S)-Malate + Quinone <=> Oxaloacetate + Hydroquinone (R00361, EC 1.1.5.4). Catalysed by malate dehydrogenase (quinone): J3U78_14955.

Glycolysis, core module involving three-carbon compounds (module M00002, complete in this genome)
1) Glycerone phosphate <=> D-Glyceraldehyde 3-phosphate. D-Glyceraldehyde 3-phosphate <=> Glycerone phosphate (R01015, EC 5.3.1.1). Catalysed by triosephosphate isomerase (TIM): J3U78_08600.
2) D-Glyceraldehyde 3-phosphate <=> 3-Phospho-D-glyceroyl phosphate. D-Glyceraldehyde 3-phosphate + Orthophosphate + NAD+ <=> 3-Phospho-D-glyceroyl phosphate + NADH + H+ (R01061, EC 1.2.1.12, 1.2.1.59). Catalysed by glyceraldehyde 3-phosphate dehydrogenase (phosphorylating): gap (J3U78_08610); glyceraldehyde-3-phosphate dehydrogenase (NAD(P)+) (phosphorylating): J3U78_00855. Alternatively: D-Glyceraldehyde 3-phosphate + Orthophosphate + NADP+ <=> 3-Phospho-D-glyceroyl phosphate + NADPH + H+ (R01063, EC 1.2.1.59). Catalysed by glyceraldehyde-3-phosphate dehydrogenase (NAD(P)+) (phosphorylating): J3U78_00855.
3) 3-Phospho-D-glyceroyl phosphate <=> 3-Phospho-D-glycerate. ATP + 3-Phospho-D-glycerate <=> ADP + 3-Phospho-D-glyceroyl phosphate (R01512, EC 2.7.2.3). Catalysed by phosphoglycerate kinase: J3U78_08605.
4) 3-Phospho-D-glycerate <=> 2-Phospho-D-glycerate. 2-Phospho-D-glycerate <=> 3-Phospho-D-glycerate (R01518, EC 5.4.2.11, 5.4.2.12). Catalysed by 2,3-bisphosphoglycerate-dependent phosphoglycerate mutase: J3U78_10985, J3U78_12920, J3U78_13840; 2,3-bisphosphoglycerate-independent phosphoglycerate mutase: J3U78_08595.
5) 2-Phospho-D-glycerate <=> Phosphoenolpyruvate. 2-Phospho-D-glycerate <=> Phosphoenolpyruvate + H2O (R00658, EC 4.2.1.11). Catalysed by enolase 1/2/3: eno (J3U78_08590).
6) Phosphoenolpyruvate => Pyruvate. ATP + Pyruvate <=> ADP + Phosphoenolpyruvate (R00200, EC 2.7.1.40). Catalysed by pyruvate kinase: pyk (J3U78_00785).

Pentose phosphate pathway, non-oxidative phase, fructose-6P => ribose-5P (module M00007, complete in this genome)
1) D-Fructose 6-phosphate + D-Glyceraldehyde 3-phosphate <=> D-Erythrose 4-phosphate + D-Xylulose 5-phosphate (R01067, EC 2.2.1.1). Catalysed by transketolase: tkt (J3U78_05330).
2) D-Erythrose 4-phosphate + D-Fructose 6-phosphate <=> Sedoheptulose 7-phosphate + D-Glyceraldehyde 3-phosphate. Sedoheptulose 7-phosphate + D-Glyceraldehyde 3-phosphate <=> D-Erythrose 4-phosphate + D-Fructose 6-phosphate (R08575, EC 2.2.1.2). Catalysed by transaldolase: fsa (J3U78_18610).
3) Sedoheptulose 7-phosphate + D-Glyceraldehyde 3-phosphate <=> D-Ribose 5-phosphate + D-Xylulose 5-phosphate (R01641, EC 2.2.1.1). Catalysed by transketolase: tkt.
4) D-Xylulose 5-phosphate <=> D-Ribulose 5-phosphate. D-Ribulose 5-phosphate <=> D-Xylulose 5-phosphate (R01529, EC 5.1.3.1). Catalysed by ribulose-phosphate 3-epimerase: J3U78_06000.
5) D-Ribulose 5-phosphate <=> D-Ribose 5-phosphate. D-Ribose 5-phosphate <=> D-Ribulose 5-phosphate (R01056, EC 5.3.1.6). Catalysed by ribose 5-phosphate isomerase B: rpiB (J3U78_18690).

Glycine cleavage system (module M00621, complete in this genome)
1) Glycine + Lipoylprotein <=> [Protein]-S8-aminomethyldihydrolipoyllysine + CO2 (R03425, EC 1.4.4.2). Catalysed by glycine cleavage system P protein (glycine dehydrogenase) subunit 1: gcvPA (J3U78_02295); glycine cleavage system P protein (glycine dehydrogenase) subunit 2: gcvPB (J3U78_02300).
2) [Protein]-S8-aminomethyldihydrolipoyllysine + Tetrahydrofolate <=> Dihydrolipoylprotein + 5,10-Methylenetetrahydrofolate + Ammonia (R04125, EC 2.1.2.10). Catalysed by glycine cleavage system T protein (aminomethyltransferase): gcvT (J3U78_02290).
3) Dihydrolipoylprotein => Lipoylprotein. Dihydrolipoylprotein + NAD+ <=> Lipoylprotein + NADH + H+ (R03815, EC 1.8.1.4). Catalysed by dihydrolipoyl dehydrogenase: lpdA.
4) From the substrate of step 2: Glycine + Tetrahydrofolate => Ammonia + 5,10-Methylenetetrahydrofolate. Glycine + Tetrahydrofolate + NAD+ <=> 5,10-Methylenetetrahydrofolate + Ammonia + CO2 + NADH + H+ (R01221, EC 1.4.1.27). Catalysed by glycine cleavage system P protein (glycine dehydrogenase) subunit 1: gcvPA; glycine cleavage system P protein (glycine dehydrogenase) subunit 2: gcvPB; dihydrolipoyl dehydrogenase: lpdA; glycine cleavage system T protein (aminomethyltransferase): gcvT; glycine cleavage system H protein: gcvH (J3U78_08215).

Cysteine biosynthesis, serine => cysteine (module M00021, complete in this genome)
1) L-Serine => O-Acetyl-L-serine. L-Serine + Acetyl-CoA <=> O-Acetyl-L-serine + CoA (R00586, EC 2.3.1.30). Catalysed by serine O-acetyltransferase: cysE (J3U78_13615).
2) O-Acetyl-L-serine + Hydrogen sulfide => L-Cysteine. O-Acetyl-L-serine + Hydrogen sulfide <=> L-Cysteine + Acetate (R00897, EC 2.5.1.47). Catalysed by cysteine synthase: cysK (J3U78_15890).

Phosphate acetyltransferase-acetate kinase pathway, acetyl-CoA => acetate (module M00579, complete in this genome)
1) Acetyl-CoA <=> Acetyl phosphate. Acetyl-CoA + Orthophosphate <=> CoA + Acetyl phosphate (R00230, EC 2.3.1.8). Catalysed by phosphate acetyltransferase: pta (J3U78_18420); putative phosphotransacetylase: pduL (J3U78_17335).
2) Acetyl phosphate <=> Acetate. ATP + Acetate <=> ADP + Acetyl phosphate (R00315, EC 2.7.2.1). Catalysed by acetate kinase: J3U78_00715.

Reductive pentose phosphate cycle (Calvin cycle) (module M00165, partly present)
1) CO2 + D-Ribulose 1,5-bisphosphate => 3-Phospho-D-glycerate. Reaction R00024. No gene is listed for this step.
2) 3-Phospho-D-glycerate <=> 3-Phospho-D-glyceroyl phosphate. Reaction R01512 (J3U78_08605), as in step 3 of module M00002.
3) 3-Phospho-D-glyceroyl phosphate <=> D-Glyceraldehyde 3-phosphate. Reaction R01061 (gap, J3U78_00855), as in step 2 of module M00002. Alternatively: Reaction R01063 (J3U78_00855), as in step 2 of module M00002.
4) D-Glyceraldehyde 3-phosphate <=> Glycerone phosphate. Reaction R01015 (J3U78_08600), as in step 1 of module M00002.
5) D-Glyceraldehyde 3-phosphate + Glycerone phosphate <=> D-Fructose 1,6-bisphosphate. D-Fructose 1,6-bisphosphate <=> Glycerone phosphate + D-Glyceraldehyde 3-phosphate (R01068, EC 4.1.2.13). Catalysed by fructose-bisphosphate aldolase, class II: J3U78_18605.
6) D-Fructose 1,6-bisphosphate => D-Fructose 6-phosphate. D-Fructose 1,6-bisphosphate + H2O <=> D-Fructose 6-phosphate + Orthophosphate (R00762, EC 3.1.3.11). Catalysed by fructose-1,6-bisphosphatase II: glpX (J3U78_18620).
7) D-Fructose 6-phosphate + D-Glyceraldehyde 3-phosphate <=> D-Erythrose 4-phosphate + D-Xylulose 5-phosphate. Reaction R01067 (tkt), as in step 1 of module M00007.
8) D-Erythrose 4-phosphate + Glycerone phosphate => Sedoheptulose 1,7-bisphosphate. Sedoheptulose 1,7-bisphosphate <=> Glycerone phosphate + D-Erythrose 4-phosphate (R01829, EC 4.1.2.13). Catalysed by fructose-bisphosphate aldolase, class II: J3U78_18605.
9) From the product of step 7: D-Erythrose 4-phosphate + D-Fructose 6-phosphate <=> Sedoheptulose 7-phosphate + D-Glyceraldehyde 3-phosphate. Reaction R08575 (fsa), as in step 2 of module M00007.
10) From the product of step 8: Sedoheptulose 1,7-bisphosphate => Sedoheptulose 7-phosphate. Reaction R01845. No gene is listed for this step.
11) Sedoheptulose 7-phosphate + D-Glyceraldehyde 3-phosphate <=> D-Ribose 5-phosphate + D-Xylulose 5-phosphate. Reaction R01641 (tkt), as in step 3 of module M00007.
12) D-Ribose 5-phosphate <=> D-Ribulose 5-phosphate. Reaction R01056 (rpiB), as in step 5 of module M00007.
13) From the product of step 11: D-Xylulose 5-phosphate <=> D-Ribulose 5-phosphate. Reaction R01529 (J3U78_06000), as in step 4 of module M00007.
14) D-Ribulose 5-phosphate => D-Ribulose 1,5-bisphosphate. Reaction R01523. No gene is listed for this step.

Propanoyl-CoA metabolism, propanoyl-CoA => succinyl-CoA (module M00741, partly present)
1) Propanoyl-CoA => (S)-Methylmalonyl-CoA. ATP + Propanoyl-CoA + HCO3- <=> ADP + Orthophosphate + (S)-Methylmalonyl-CoA (R01859, EC 6.4.1.3). Catalysed by propionyl-CoA carboxylase beta subunit: J3U78_02540.
2) (S)-Methylmalonyl-CoA => (R)-Methylmalonyl-CoA. (R)-Methylmalonyl-CoA <=> (S)-Methylmalonyl-CoA (R02765, EC 5.1.99.1). Catalysed by methylmalonyl-CoA/ethylmalonyl-CoA epimerase: mce (J3U78_02535).
3) (R)-Methylmalonyl-CoA <=> Succinyl-CoA (R00833, EC 5.4.99.2). Catalysed by methylmalonyl-CoA mutase: J3U78_02505, scpA (J3U78_02510).

Serine biosynthesis, glycerate-3P => serine (module M00020, partly present)
1) 3-Phospho-D-glycerate => 3-Phosphonooxypyruvate. 3-Phospho-D-glycerate + NAD+ <=> 3-Phosphonooxypyruvate + NADH + H+ (R01513, EC 1.1.1.95). Catalysed by D-3-phosphoglycerate dehydrogenase / 2-oxoglutarate reductase: J3U78_21600.
2) 3-Phosphonooxypyruvate => O-Phospho-L-serine. Reaction R04173. No gene is listed for this step.
3) O-Phospho-L-serine => L-Serine. O-Phospho-L-serine + H2O <=> L-Serine + Orthophosphate (R00582, EC 3.1.3.3). Catalysed by phosphoserine phosphatase: J3U78_21595.

Further reactions
* Acetyl-CoA => Malonyl-CoA. ATP + Acetyl-CoA + HCO3- <=> ADP + Orthophosphate + Malonyl-CoA (R00742, EC 6.4.1.2). Catalysed by acetyl-CoA carboxylase, biotin carboxylase subunit: accC (J3U78_02385), J3U78_06270; acetyl-CoA carboxylase carboxyl transferase subunit alpha: J3U78_00775; acetyl-CoA carboxylase carboxyl transferase subunit beta: J3U78_00770; acetyl-CoA carboxylase biotin carboxyl carrier protein: accB (J3U78_02380), J3U78_06265.
* (S)-3-Hydroxybutanoyl-CoA <=> Acetoacetyl-CoA. (S)-3-Hydroxybutanoyl-CoA + NAD+ <=> Acetoacetyl-CoA + NADH + H+ (R01975, EC 1.1.1.35). Catalysed by 3-hydroxyacyl-CoA dehydrogenase: J3U78_08235.
* Acetoacetyl-CoA <=> Acetyl-CoA. 2 Acetyl-CoA <=> CoA + Acetoacetyl-CoA (R00238, EC 2.3.1.9). Catalysed by acetyl-CoA C-acetyltransferase: J3U78_05290, J3U78_18555, J3U78_20535.
* (2S)-Ethylmalonyl-CoA <=> (2R)-Ethylmalonyl-CoA (R09979, EC 5.1.99.1). Catalysed by methylmalonyl-CoA/ethylmalonyl-CoA epimerase: mce.
* Pyruvate => Oxaloacetate. ATP + Pyruvate + HCO3- <=> ADP + Orthophosphate + Oxaloacetate (R00344, EC 6.4.1.1). Catalysed by pyruvate carboxylase: pyc (J3U78_06430).
* D-Fructose 6-phosphate => D-Fructose 1,6-bisphosphate. ATP + D-Fructose 6-phosphate <=> ADP + D-Fructose 1,6-bisphosphate (R00756, EC 2.7.1.11). Catalysed by 6-phosphofructokinase 1: pfkA (J3U78_00780).
* Hydrogen peroxide => Oxygen. 2 Hydrogen peroxide <=> Oxygen + 2 H2O (R00009, EC 1.11.1.6). Catalysed by catalase: J3U78_01000, J3U78_02630, J3U78_07560, J3U78_10730, J3U78_21590.
* Glycine => L-Serine. 5,10-Methylenetetrahydrofolate + Glycine + H2O <=> Tetrahydrofolate + L-Serine (R00945, EC 2.1.2.1). Catalysed by glycine hydroxymethyltransferase: J3U78_18700.
* (S)-Malate <=> Pyruvate. (S)-Malate + NAD+ <=> Pyruvate + CO2 + NADH + H+ (R00214, EC 1.1.1.38). Catalysed by malate dehydrogenase (oxaloacetate-decarboxylating): J3U78_07640.
* Acetate => Acetyl-CoA. ATP + Acetate + CoA <=> AMP + Diphosphate + Acetyl-CoA (R00235, EC 6.2.1.1). Catalysed by acetyl-CoA synthetase: acsA (J3U78_00540), J3U78_00680.
* Formate + Tetrahydrofolate => 10-Formyltetrahydrofolate. Tetrahydrofolate + Formate + ATP <=> ADP + Orthophosphate + 10-Formyltetrahydrofolate (R00943, EC 6.3.4.3). Catalysed by formate--tetrahydrofolate ligase: J3U78_00930.
* 10-Formyltetrahydrofolate => 5,10-Methenyltetrahydrofolate. 5,10-Methenyltetrahydrofolate + H2O <=> 10-Formyltetrahydrofolate + H+ (R01655, EC 3.5.4.9). Catalysed by methylenetetrahydrofolate dehydrogenase (NADP+) / methenyltetrahydrofolate cyclohydrolase: folD (J3U78_02400).
* 5,10-Methenyltetrahydrofolate => 5,10-Methylenetetrahydrofolate. 5,10-Methylenetetrahydrofolate + NADP+ <=> 5,10-Methenyltetrahydrofolate + NADPH (R01220, EC 1.5.1.5). Catalysed by methylenetetrahydrofolate dehydrogenase (NADP+) / methenyltetrahydrofolate cyclohydrolase: folD.
* Propanoyl-CoA => Propenoyl-CoA. Electron-transferring flavoprotein + Propanoyl-CoA <=> Reduced electron-transferring flavoprotein + Propenoyl-CoA (R04432, EC 1.3.8.1). Catalysed by butyryl-CoA dehydrogenase: J3U78_18570.
* Oxaloacetate => Phosphoenolpyruvate. ATP + Oxaloacetate <=> ADP + Phosphoenolpyruvate + CO2 (R00341, EC 4.1.1.49). Catalysed by phosphoenolpyruvate carboxykinase (ATP): pckA (J3U78_07620).
* D-Ribose 5-phosphate <=> 5-Phospho-alpha-D-ribose 1-diphosphate. ATP + D-Ribose 5-phosphate <=> AMP + 5-Phospho-alpha-D-ribose 1-diphosphate (R01049, EC 2.7.6.1). Catalysed by ribose-phosphate pyrophosphokinase: J3U78_15680.
* (Z)-But-2-ene-1,2,3-tricarboxylate <=> (2S,3R)-3-Hydroxybutane-1,2,3-tricarboxylate. (2S,3R)-3-Hydroxybutane-1,2,3-tricarboxylate <=> (Z)-But-2-ene-1,2,3-tricarboxylate + H2O (R04425, EC 4.2.1.99). Catalysed by aconitate hydratase A / 2-methylisocitrate dehydratase: acnA, J3U78_16805.
* Pyruvate => Acetyl-CoA. Pyruvate + CoA + NAD+ <=> Acetyl-CoA + CO2 + NADH + H+ (R00209, EC 1.2.1.104). Catalysed by pyruvate dehydrogenase E1 component subunit alpha: pdhA (J3U78_06515); pyruvate dehydrogenase E1 component subunit beta: J3U78_06510; dihydrolipoyl dehydrogenase: lpdA; pyruvate dehydrogenase E2 component (dihydrolipoyllysine-residue acetyltransferase): J3U78_06505.
* Butanoyl-CoA => Crotonoyl-CoA. Butanoyl-CoA + FAD <=> FADH2 + Crotonoyl-CoA (R01175, EC 1.3.8.1). Catalysed by butyryl-CoA dehydrogenase: J3U78_18570.
* (S)-3-Hydroxybutanoyl-CoA <=> Acetoacetyl-CoA. (S)-3-Hydroxybutanoyl-CoA + NADP+ <=> Acetoacetyl-CoA + NADPH + H+ (R01976, EC 1.1.1.157). Catalysed by 3-hydroxybutyryl-CoA dehydrogenase: J3U78_18560, J3U78_19555.
* 2-Oxoglutarate => Succinyl-CoA. 2-Oxoglutarate + CoA + NAD+ <=> Succinyl-CoA + CO2 + NADH + H+ (R08549, EC 1.2.1.105). Catalysed by 2-oxoglutarate dehydrogenase E1 component: J3U78_04035; dihydrolipoyl dehydrogenase: lpdA; 2-oxoglutarate dehydrogenase E2 component (dihydrolipoamide succinyltransferase): odhB.
* L-Serine => Ammonia + Pyruvate. L-Serine <=> Pyruvate + Ammonia (R00220, EC 4.3.1.17, 4.3.1.19). Catalysed by L-serine dehydratase: sdaAA (J3U78_05960), sdaAB (J3U78_05965); threonine dehydratase: ilvA (J3U78_03845).
* Ammonia => Carbamoyl phosphate. ATP + Ammonia + HCO3- <=> ADP + Carbamoyl phosphate + H2O (R00150, EC 2.7.2.2). Catalysed by carbamate kinase: arcC (J3U78_13305).
* Formate => CO2. Formate + NAD+ <=> H+ + CO2 + NADH (R00519, EC 1.17.1.9). Catalysed by formate dehydrogenase major subunit: fdhF (J3U78_03505).
* Formaldehyde => Formate. S-(Hydroxymethyl)glutathione + NAD+ <=> S-Formylglutathione + NADH + H+ (R06983, EC 1.1.1.284). Catalysed by S-(hydroxymethyl)glutathione dehydrogenase / alcohol dehydrogenase: J3U78_12625.

Modules complete in this genome
* Cysteine biosynthesis, serine => cysteine (M00021)
* Citrate cycle, first carbon oxidation, oxaloacetate => 2-oxoglutarate (M00010)
* Citrate cycle, second carbon oxidation, 2-oxoglutarate => oxaloacetate (M00011)
* Glycolysis, core module involving three-carbon compounds (M00002)
* PRPP biosynthesis, ribose-5P => PRPP (M00005)
* Pentose phosphate pathway, non-oxidative phase, fructose-6P => ribose-5P (M00007)
* Citrate cycle (TCA cycle, Krebs cycle) (M00009)
* Glycine cleavage system (M00621)
* Phosphate acetyltransferase-acetate kinase pathway, acetyl-CoA => acetate (M00579)
* Pyruvate oxidation, pyruvate => acetyl-CoA (M00307)
